One subsystem of SRR9205817.asm1 (Gibbons-Lab/2021_microbiome_course_data), a genome-scale metabolic model of an organism or community that the file does not name: 3 reactions and 3 genes.
The model file names no subsystems; reactions are grouped by the subsystem or pathway that their identifiers have in BiGG, VMH, KEGG or MetaCyc, so a group may be only a fragment of its pathway.

1. Geranylgeranyltranstransferase, EC 2.5.1.81
   Geranylgeranyl diphosphate + Isopentenyl diphosphate => All trans Pentaprenyl diphosphate + Diphosphate  (cytosol)
   Genes: k141_134_30 or k141_89_17

2. Trans pentaprenyltranstransferase, EC 2.5.1.-
   Isopentenyl diphosphate + All trans Pentaprenyl diphosphate => All trans Hexaprenyl diphosphate + Diphosphate  (cytosol)
   Genes: k141_89_17

3. 2C-methyl-D-erythritol 2,4 cyclodiphosphate dehydratase
   2-C-methyl-D-erythritol 2,4-cyclodiphosphate + NADPH => 1-hydroxy-2-methyl-2-(E)-butenyl 4-diphosphate + H2O + NADP+  (cytosol)
   Genes: k141_90_34

Genes: k141_134_30, k141_89_17, k141_90_34

Subsystem: Terpenoid backbone biosynthesis